Cardiolipin Biosynthesis CL(16:0/22:5(4Z,7Z,10Z,13Z,16Z)/20:4(5Z,8Z,11Z,14Z)/22:6(4Z,7Z,10Z,13Z,16Z,19Z)) (SMP0282275)

Organism: Mus musculus
Category: Metabolite Pathway / Metabolic

Reactions among these elements
1. Dihydroxyacetone phosphate + NADH => Glycerol 3-phosphate + NAD; catalysed by Glycerol-3-phosphate dehydrogenase [NAD(+)], cytoplasmic (Gpd1)
2. LysoPA(16:0/0:0) + Osbondoyl-CoA => PA(16:0/22:5(4Z,7Z,10Z,13Z,16Z)) + Coenzyme A; catalysed by 1-Acyl-sn-glycerol-3-phosphate acyltransferase epsilon (Agpat5)
3. Cytidine triphosphate + PA(16:0/22:5(4Z,7Z,10Z,13Z,16Z)) => Pyrophosphate + CDP-DG(16:0/22:5(4Z,7Z,10Z,13Z,16Z)); catalysed by Phosphatidate cytidylyltransferase 2 (Cds2)
4. CDP-DG(16:0/22:5(4Z,7Z,10Z,13Z,16Z)) + Glycerol 3-phosphate => PGP(16:0/22:5(4Z,7Z,10Z,13Z,16Z)) + Cytidine monophosphate; catalysed by CDP-diacylglycerol--glycerol-3-phosphate 3-phosphatidyltransferase, mitochondrial (Pgs1)

Proteins
Glycerol-3-phosphate dehydrogenase [NAD(+)], cytoplasmic (Gpd1, P13707); Glycerol-3-phosphate dehydrogenase [NAD(+)], cytoplasmic (Gpd1, Q5DTS5); 1-Acyl-sn-glycerol-3-phosphate acyltransferase epsilon (Agpat5, Q9D1E8); 1-acyl-sn-glycerol-3-phosphate acyltransferase epsilon (Agpat5, Q8CGN6); Phosphatidate cytidylyltransferase 2 (Cds2, Q99L43); Phosphatidate cytidylyltransferase 2 (Cds2, Q6NSU1); CDP-diacylglycerol--glycerol-3-phosphate 3-phosphatidyltransferase, mitochondrial (Pgs1, Q8BHF7); CDP-diacylglycerol--glycerol-3-phosphate 3-phosphatidyltransferase, mitochondrial (Pgs1, Q8R4R7); Phosphatidylglycerophosphatase and protein-tyrosine phosphatase 1 (Ptpmt1, Q66GT5); Phosphatidylglycerophosphatase and protein-tyrosine phosphatase 1 (Ptpmt1, Q9D622); Glycerol-3-phosphate acyltransferase; Cardiolipin synthase

Genes in the diagram
Gpam, Crls1

Metabolites
CDP-DG(16:0/22:5(4Z,7Z,10Z,13Z,16Z)); CDP-DG(20:4(5Z,8Z,11Z,14Z)/22:6(4Z,7Z,10Z,13Z,16Z,19Z)); Coenzyme A; Cytidine monophosphate; Cytidine triphosphate; Dihydroxyacetone phosphate; Glycerol 3-phosphate; Hydrogen Ion; LysoPA(16:0/0:0); NAD; NADH; Osbondoyl-CoA; PA(16:0/22:5(4Z,7Z,10Z,13Z,16Z)); PG(16:0/16:0); PGP(16:0/22:5(4Z,7Z,10Z,13Z,16Z)); Phosphate; Pyrophosphate; Water

Summary
Cardiolipin (CL) is an important component of the inner mitochondrial membrane where it constitutes about 20% of the total lipid composition. It is essential for the optimal function of numerous enzymes that are involved in mitochondrial energy metabolism (Wikipedia). Cardiolipin biosynthesis occurs mainly in the mitochondria, but there also exists an alternative synthesis route for CDP-diacylglycerol that takes place in the endoplasmic reticulum. This second route may supplement this pathway. All membrane-localized enzymes are coloured dark green in the image. First, dihydroxyacetone phosphate (or glycerone phosphate) from glycolysis is used by the cytosolic enzyme glycerol-3-phosphate dehydrogenase [NAD(+)] to synthesize sn-glycerol 3-phosphate. Second, the mitochondrial outer membrane enzyme glycerol-3-phosphate acyltransferase esterifies an acyl-group to the sn-1 position of sn-glycerol 3-phosphate to form 1-acyl-sn-glycerol 3-phosphate (lysophosphatidic acid or LPA). Third, the enzyme 1-acyl-sn-glycerol-3-phosphate acyltransferase converts LPA into phosphatidic acid (PA or 1,2-diacyl-sn-glycerol 3-phosphate) by esterifying an acyl-group to the sn-2 position of the glycerol backbone. PA is then transferred to the inner mitochondrial membrane to continue cardiolipin synthesis. Fourth, magnesium-dependent phosphatidate cytidylyltransferase catalyzes the conversion of PA into CDP-diacylglycerol. Fifth, CDP-diacylglycerol--glycerol-3-phosphate 3-phosphatidyltransferase synthesizes phosphatidylglycerophosphate (PGP). Sixth, phosphatidylglycerophosphatase and protein-tyrosine phosphatase dephosphorylates PGP to form phosphatidylglycerol (PG). Last, cardiolipin synthase catalyzes the synthesis of cardiolipin by transferring a phosphatidyl group from a second CDP-diacylglycerol to PG. It requires a divalent metal cation cofactor.

References
PMID 3027100, PMID 3755721, PMID 3015943, PMID 1721057, PMID 16682971, PMID 16141072